Pyrimidine synthesis in Bifidobacterium adolescentis DSM 20087
Subsystem of AGORA2 Bifidobacterium adolescentis DSM 20087, a genome-scale metabolic model of Bifidobacterium adolescentis DSM 20087, version 2.01. It holds 12 reactions and 18 genes.

1. Carbamoyl-Phosphate Synthase (Glutamine-Hydrolysing) (CBPS), EC 6.3.5.5
   2 ATP + L-glutamine + H2O + Bicarbonate → 2 ADP + Carbamoyl phosphate + L-glutamate + 2 H+ + phosphate  (cytosol)
   Genes: T509_RS00470 and T509_RS00475

2. aspartate carbamoyltransferase (ASPCT), EC 2.1.3.2
   L-aspartate + Carbamoyl phosphate → N-Carbamoyl-L-aspartate + H+ + phosphate  (cytosol)
   Genes: T509_RS05905 or T509_RS05900

3. Dihydroorotase (DHORTS), EC 3.5.2.3
   (S)-dihydroorotate + H2O ⇌ N-Carbamoyl-L-aspartate + H+  (cytosol)
   Genes: T509_RS05895

4. CTP Synthase (Glutamine) (CTPS2), EC 6.3.4.2
   ATP + L-glutamine + H2O + UTP → ADP + CTP + L-glutamate + 2 H+ + phosphate  (cytosol)
   Genes: T509_RS06115

5. dihydoorotic acid dehydrogenase (quinone8) (DHORD2), EC 1.3.5.2
   (S)-dihydroorotate + Ubiquinone-8 → Orotate + Ubiquinol-8  (cytosol)
   Genes: (T509_RS05885 and T509_RS05880) or (T509_RS07360 or T509_RS02425)

6. Orotidine-5-phosphate pyrophosphate phosphoribosyltransferase (OROTPT), EC 2.4.2.10
   Orotate + 5-Phospho-alpha-D-ribose 1-diphosphate → Orotidine 5-phosphate + Diphosphate  (cytosol)
   Genes: T509_RS05875

7. Orotidine-5-Phosphate Decarboxylase (OMPDC), EC 4.1.1.23
   H+ + Orotidine 5-phosphate → CO2 + UMP  (cytosol)
   Genes: T509_RS05890 or T509_RS00465

8. dihydroorotic acid (menaquinone-8) (DHORD5), EC 1.3.5.2
   (S)-dihydroorotate + Menaquinone 8 → Menaquinol 8 + Orotate  (cytosol)
   Genes: (T509_RS05885 and T509_RS05880) or (T509_RS07360 or T509_RS02425)

9. Uridine Kinase (ATP:Uridine) (URIK1), EC 2.7.1.213, 2.7.1.48
   ATP + Uridine → ADP + H+ + UMP  (cytosol)
   Genes: T509_RS00040

10. uridine kinase (GTP:Uridine) (URIK2), EC 2.7.1.48
   GTP + Uridine → GDP + H+ + UMP  (cytosol)
   Genes: T509_RS00040

11. uridine kinase (ITP:Uridine) (URIK3), EC 2.7.1.48
   ITP(3-) + Uridine → H+ + IDP(3-) + UMP  (cytosol)
   Genes: T509_RS00040

12. yUMP synthetase (YUMPS), EC 4.2.1.70
   alpha-D-Ribose 5-phosphate + uracil ⇌ H2O + Pseudouridine 5-phosphate  (cytosol)
   Genes: (T509_RS01555 and T509_RS01515) or (T509_RS03720 and unknown gene and T509_RS05625 and unknown genes

Genes: T509_RS05905, T509_RS05900, T509_RS00470, T509_RS00475, T509_RS06115, T509_RS05885, T509_RS05880, T509_RS07360, T509_RS02425, T509_RS05895, T509_RS05890, T509_RS00465, T509_RS05875, T509_RS00040, T509_RS01555, T509_RS01515, T509_RS03720, T509_RS05625